KBase model GCF_000217635.1: Pyruvate metabolism
Organism: Buchnera aphidicola (Cinara tujafilina)
4 reactions and 1 gene.
The model file names no subsystems; reactions are grouped by the subsystem or pathway that their identifiers have in BiGG, VMH, KEGG or MetaCyc, so a group may be only a fragment of its pathway.

1. (R)-S-Lactoylglutathione hydrolase (rxn01274_c0), EC 3.1.2.6
   H2O + (R)-S-Lactoylglutathione -> GSH + H+ + D-Lactate  (cytosol)
   Genes: BCTU_RS00805

2. Pyruvate:oxygen 2-oxidoreductase (phosphorylating) (rxn00152_c0), EC 1.2.3.3
   O2 + Phosphate + Pyruvate + H+ -> CO2 + H2O2 + Acetylphosphate  (cytosol)

3. Acetyl-CoA:formate C-acetyltransferase (rxn00157_c0), EC 2.3.1.54
   CoA + Pyruvate -> Acetyl-CoA + Formate  (cytosol)

4. (S)-malate:NAD+ oxidoreductase (decarboxylating) (rxn00159_c0), EC 1.1.1.38, 1.1.1.39
   NADH + CO2 + Pyruvate -> NAD + L-Malate  (cytosol)